One subsystem of 1496.3071.PATRIC.KEGGprot.bhi (csbl/cdifficile_diet_interactions), a genome-scale metabolic model of an organism or community that the file does not name: 41 reactions.
The model file names no subsystems; reactions are grouped by the subsystem or pathway that their identifiers have in BiGG, VMH, KEGG or MetaCyc, so a group may be only a fragment of its pathway.

1. Nicotinamide Transport
   Nicotinamide [extracellular] ⇌ Nicotinamide [cytosol]

2. Hypoxanthine transport via diffusion (extracellular to periplasm)
   HYXN [extracellular] ⇌ HYXN [cytosol]

3. -
   L-Glutamate [extracellular] + L-Proline [extracellular] ⇌ L-Glutamate [cytosol] + L-Proline [cytosol]

4. Aspartate-glutamate transporter
   L-Glutamate [extracellular] + L-Aspartate [extracellular] ⇌ L-Glutamate [cytosol] + L-Aspartate [cytosol]

5. RXN0-5267.cp
   4 H+ [extracellular] ⇌ 4 H+ [cytosol]

6. Chloride/Proton Antiport
   2 Cl- [extracellular] + H+ [extracellular] ⇌ H+ [cytosol] + 2 Cl- [cytosol]

7. TRANS-RXN0-240.cp
   BIOT [extracellular] ⇌ BIOT [cytosol]

8. calcium (Ca+2) transport via diffusion (extracellular to periplasm)
   Ca2+ [extracellular] ⇌ Ca2+ [cytosol]

9. manganese transport in via permease (no H+)
   Mn2+ [extracellular] ⇌ Mn2+ [cytosol]

10. Cotransport of L-histidine and H+
   2 H+ [extracellular] + 2 L-Histidine [extracellular] ⇌ 2 H+ [cytosol] + 2 L-Histidine [cytosol]

11. L-isoleucine transport via diffusion (extracellular to periplasm)
   L-Isoleucine [extracellular] ⇌ L-Isoleucine [cytosol]

12. Riboflavin permease
   Riboflavin [extracellular] ⇌ Riboflavin [cytosol]

13. sodium proton antiporter (H:NA is 1.5)
   2 Na+ [extracellular] + 3 H+ [extracellular] ⇌ 2 Na+ [cytosol] + 3 H+ [cytosol]

14. MAN6P transport in/out via proton symport
   D-mannose-6-phosphate [extracellular] + H+ [extracellular] ⇌ H+ [cytosol] + D-mannose-6-phosphate [cytosol]

15. Mannose-6-phosphate transport via phosphate antiport (periplasm)
   2 Phosphate [extracellular] + D-mannose-6-phosphate [extracellular] ⇌ 2 Phosphate [cytosol] + D-mannose-6-phosphate [cytosol]

16. Pantothenate transport via diffusion (extracellular to periplasm)
   PAN [extracellular] ⇌ PAN [cytosol]

17. sucrose transport transport via diffusion (extracellular to periplasm)
   Sucrose [extracellular] ⇌ Sucrose [cytosol]

18. L-tyrosine transport via diffusion (extracellular to periplasm)
   L-Tyrosine [extracellular] ⇌ L-Tyrosine [cytosol]

19. L-arginine transport via diffusion (extracellular to periplasm)
   L-Arginine [extracellular] ⇌ L-Arginine [cytosol]

20. sodium independent glutamine/arginine exchange
   L-Arginine [extracellular] + L-Glutamine [extracellular] ⇌ L-Arginine [cytosol] + L-Glutamine [cytosol]

21. tryptophan uptake
   L-Tryptophan [extracellular] ⇌ L-Tryptophan [cytosol]

22. L-lysine transport via diffusion (extracellular to periplasm)
   L-Lysine [extracellular] ⇌ L-Lysine [cytosol]

23. Trans-Rxnbwi-115362.Ce.Maizeexp.Val_Val
   L-Valine [extracellular] ⇌ L-Valine [cytosol]

24. cobalt (Co+2) transport via diffusion (extracellular to periplasm)
   Co2+ [extracellular] ⇌ Co2+ [cytosol]

25. Cotransport of L-methionine and H+
   2 L-Methionine [extracellular] + 2 H+ [extracellular] ⇌ 2 L-Methionine [cytosol] + 2 H+ [cytosol]

26. Cotransport of L-phenylalanine and H+
   2 L-Phenylalanine [extracellular] + 2 H+ [extracellular] ⇌ 2 L-Phenylalanine [cytosol] + 2 H+ [cytosol]

27. Cotransport of L-leucine and H+
   2 H+ [extracellular] + 2 L-Leucine [extracellular] ⇌ 2 H+ [cytosol] + 2 L-Leucine [cytosol]

28. Folate Transport (Plasma Membrane)
   Folate [extracellular] ⇌ Folate [cytosol]

29. magnesium transport in/out via permease (no H+), EC 1.A.35.-.-
   Mg [extracellular] ⇌ Mg [cytosol]

30. cytosine transport via diffusion (extracellular to periplasm)
   Cytosine [extracellular] ⇌ Cytosine [cytosol]

31. sulfate transport exchange via proton symport
   H+ [extracellular] + Sulfite [extracellular] ⇌ H+ [cytosol] + Sulfite [cytosol]

32. Trithionate Reductase
   Ubiquinol-8 [extracellular] + Trithionate [extracellular] ⇌ Sulfite [cytosol] + H2S2O3 [cytosol] + Ubiquinone-8 [cytosol]

33. TRANS-RXN0-205.cp
   Pyridoxol [extracellular] ⇌ Pyridoxol [cytosol]

34. nitrite Reductase (Ubiquinole-8, periplasm)
   H+ [extracellular] + Nitrite [extracellular] + 3 Ubiquinol-8 [extracellular] → 2 H2O [cytosol] + NH3 [cytosol] + 3 Ubiquinone-8 [cytosol]

35. Cotransport of L-cysteine and H+
   2 H+ [extracellular] + 2 L-Cysteine [extracellular] ⇌ 2 H+ [cytosol] + 2 L-Cysteine [cytosol]

36. D-Glucose Transport Via Pep:Pyr Pts
   D-Glucose [extracellular] + Phosphoenolpyruvate [cytosol] → Pyruvate [cytosol] + D-glucose-6-phosphate [cytosol]

37. Cotransport of L-alanine and H+
   2 L-Alanine [extracellular] + 2 H+ [extracellular] ⇌ 2 L-Alanine [cytosol] + 2 H+ [cytosol]

38. Trans-Rxnbwi-115362.Ce.Maizeexp.Asn_Asn
   L-Asparagine [extracellular] ⇌ L-Asparagine [cytosol]

39. Trans-Rxnbwi-115637.Ce.Maizeexp.Thr_Thr
   H+ [extracellular] + L-Threonine [extracellular] ⇌ H+ [cytosol] + L-Threonine [cytosol]

40. Cotransport of L-glycine and H+
   2 Glycine [extracellular] + 2 H+ [extracellular] ⇌ 2 Glycine [cytosol] + 2 H+ [cytosol]

41. Cotransport of L-serine and H+
   2 L-Serine [extracellular] + 2 H+ [extracellular] ⇌ 2 L-Serine [cytosol] + 2 H+ [cytosol]

Subsystem: Transport